A KEGG organism pathway
Organism: Lactiplantibacillus plantarum 16 (Prokaryotes > Bacteria > Bacilli > Lactiplantibacillus)
Projected from a reference pathway through KEGG orthologs, so not all of it need apply to this organism.

Reactions:
  L-Leucine <=> 4-Methyl-2-oxopentanoate. L-Leucine + 2-Oxoglutarate <=> 4-Methyl-2-oxopentanoate + L-Glutamate (R01090, EC 2.6.1.42). Catalysed by branched-chain amino acid aminotransferase: Lp16_1878.
  Enzyme N6-(dihydrolipoyl)lysine => Enzyme N6-(lipoyl)lysine. Enzyme N6-(dihydrolipoyl)lysine + NAD+ <=> Enzyme N6-(lipoyl)lysine + NADH + H+ (R07618, EC 1.8.1.4). Catalysed by dihydrolipoyl dehydrogenase: Lp16_1680.
  Acetyl-CoA + Acetoacetyl-CoA => (S)-3-Hydroxy-3-methylglutaryl-CoA. (S)-3-Hydroxy-3-methylglutaryl-CoA + CoA <=> Acetyl-CoA + H2O + Acetoacetyl-CoA (R01978, EC 2.3.3.10). Catalysed by hydroxymethylglutaryl-CoA synthase: Lp16_1608.
  (S)-3-Hydroxyisobutyrate <=> (S)-Methylmalonate semialdehyde. (S)-3-Hydroxyisobutyrate + NAD+ <=> (S)-Methylmalonate semialdehyde + NADH + H+ (R05066, EC 1.1.1.31). Catalysed by 3-hydroxyisobutyrate dehydrogenase: Lp16_2021.
  L-Valine <=> 3-Methyl-2-oxobutanoic acid. L-Valine + 2-Oxoglutarate <=> 3-Methyl-2-oxobutanoic acid + L-Glutamate (R01214, EC 2.6.1.42). Catalysed by branched-chain amino acid aminotransferase: Lp16_1878.
  L-Isoleucine <=> (S)-3-Methyl-2-oxopentanoic acid. L-Isoleucine + 2-Oxoglutarate <=> (S)-3-Methyl-2-oxopentanoic acid + L-Glutamate (R02199, EC 2.6.1.42). Catalysed by branched-chain amino acid aminotransferase: Lp16_1878.

The pathway described above: Valine, leucine and isoleucine degradation - Lactiplantibacillus plantarum 16
KEGG pathway lpz00280
Class: Metabolism > Amino acid metabolism
